Path2Models BMID000000142341: Retinol metabolism
Organism: Escherichia coli OR:K5:H- (strain ABU 83972)
3 reactions and 4 genes.
The model assigns no subsystems; reactions are grouped by the KEGG pathway of their KEGG reaction, so a group may be only a fragment of its pathway. Arrows are two-way because the pipeline did not curate directions.

reaction | equation | compartment | EC | gene rule | PMID
MNXR4592_i: retinol:NAD+ oxidoreductase | H(+) + NADH(2-) + retinal <-> all-trans-retinol + NAD(+) | intracellular | 1.1.1.1, 1.1.1.105 | ECABU_c04390 or ECABU_c17170 | -
MNXR4593_i: retinol: NADP+ oxidoreductase | H(+) + retinal + NADPH <-> all-trans-retinol + NADP(+) | intracellular | 1.1.1.-, 1.1.1.105, 1.1.1.300 | ECABU_c04390 or ECABU_c17170 | -
MNXR6164_i: retinyl-palmitate palmitohydrolase | H2O + all-trans-retinyl palmitate <-> H(+) + palmitate + all-trans-retinol | intracellular | 3.1.1.-, 3.1.1.1, 3.1.1.13, 3.1.1.21, 3.1.1.3, 3.1.1.64 | MetaCyc_GI9N_4619_MONOMER or MetaCyc_GI9N_3727_MONOMER | -